1299998.0 (lanl/friendlyNets): Reactions with no subsystem (part 2 of 2)
Organism: Tractidigestivibacter scatoligenes
233 reactions and 164 genes.

reaction | equation | compartment | EC | gene rule | PMID
rxn08845_c0: Lysophospholipase L2 (2-acylglycerophosphoglycerol, n-C12:0) | 2-Acyl-sn-glycero-3-phosphoglycerol dodecanoyl + H2O ⇌ H+ + ddca + Glycerophosphoglycerol | cytosol | 3.1.1.5 | WP_059053277.1 | -
rxn08803_c0: Lysophospholipase L1 (2-acylglycerophosphoethanolamine, n-C12:0) (periplasm) | 1-Acyl-sn-glycero-3-phosphoethanolamine dodecanoyl + H2O ⇌ H+ + Glycerophosphoethanolamine + ddca | cytosol | 3.1.1.5 | WP_059053277.1 | -
rxn08844_c0: Lysophospholipase L2 (2-acylglycerophosphoethanolamine, n-C18:1) | 2-Acyl-sn-glycero-3-phosphoethanolamine octadec-11-enoyl + H2O ⇌ H+ + Glycerophosphoethanolamine + octadecenoate | cytosol | 3.1.1.5 | WP_059053277.1 | -
rxn08839_c0: Lysophospholipase L2 (2-acylglycerophosphoethanolamine, n-C14:0) | 2-Acyl-sn-glycero-3-phosphoethanolamine tetradecanoyl + H2O ⇌ Myristic acid + H+ + Glycerophosphoethanolamine | cytosol | 3.1.1.5 | WP_059053277.1 | -
rxn08843_c0: Lysophospholipase L2 (2-acylglycerophosphoethanolamine, n-C18:0) | 2-Acyl-sn-glycero-3-phosphoethanolamine (n-C18:0) + H2O ⇌ H+ + Glycerophosphoethanolamine + ocdca | cytosol | 3.1.1.5 | WP_059053277.1 | -
rxn08804_c0: Lysophospholipase L1 (2-acylglycerophosphoethanolamine, n-C14:0) (periplasm) | 1-Acyl-sn-glycero-3-phosphoethanolamine tetradecanoyl + H2O ⇌ H+ + Glycerophosphoethanolamine + Myristic acid | cytosol | 3.1.1.5 | WP_059053277.1 | -
rxn08806_c0: Lysophospholipase L1 (2-acylglycerophosphoethanolamine, n-C16:0) (periplasm) | 1-Acyl-sn-glycero-3-phosphoethanolamine hexadecanoyl + H2O ⇌ H+ + Palmitate + Glycerophosphoethanolamine | cytosol | 3.1.1.5 | WP_059053277.1 | -
rxn08813_c0: Lysophospholipase L1 (2-acylglycerophosphoglycerol, n-C16:0) (periplasm) | 1-Acyl-sn-glycero-3-phosphoglycerol hexadecanoyl + H2O ⇌ H+ + Palmitate + Glycerophosphoglycerol | cytosol | 3.1.1.5 | WP_059053277.1 | -
rxn08848_c0: Lysophospholipase L2 (2-acylglycerophosphoglycerol, n-C16:0) | 2-Acyl-sn-glycero-3-phosphoglycerol hexadecanoyl + H2O ⇌ H+ + Palmitate + Glycerophosphoglycerol | cytosol | 3.1.1.5 | WP_059053277.1 | -
rxn08815_c0: Lysophospholipase L1 (2-acylglycerophosphoglycerol, n-C18:0) (periplasm) | 1-Acyl-sn-glycero-3-phosphoglycerol octadecanoyl + H2O ⇌ H+ + ocdca + Glycerophosphoglycerol | cytosol | 3.1.1.5 | WP_059053277.1 | -
rxn08850_c0: Lysophospholipase L2 (2-acylglycerophosphoglycerol, n-C18:0) | 2-Acyl-sn-glycero-3-phosphoglycerol octadecanoyl + H2O ⇌ H+ + ocdca + Glycerophosphoglycerol | cytosol | 3.1.1.5 | WP_059053277.1 | -
rxn08812_c0: Lysophospholipase L1 (2-acylglycerophosphoglycerol, n-C14:1) (periplasm) | 1-Acyl-sn-glycero-3-phosphoglycerol tetradec-7-enoyl + H2O ⇌ H+ + Glycerophosphoglycerol + tetradecenoate | cytosol | 3.1.1.5 | WP_059053277.1 | -
rxn08846_c0: Lysophospholipase L2 (2-acylglycerophosphoglycerol, n-C14:0) | 2-Acyl-sn-glycero-3-phosphoglycerol tetradecanoyl + H2O ⇌ H+ + Glycerophosphoglycerol + Myristic acid | cytosol | 3.1.1.5 | WP_059053277.1 | -
rxn08851_c0: Lysophospholipase L2 (2-acylglycerophosphoglycerol, n-C18:1) | 2-Acyl-sn-glycero-3-phosphoglycerol octadec-11-enoyl + H2O ⇌ H+ + Glycerophosphoglycerol + octadecenoate | cytosol | 3.1.1.5 | WP_059053277.1 | -
rxn08810_c0: Lysophospholipase L1 (2-acylglycerophosphoglycerol, n-C12:0) (periplasm) | 1-Acyl-sn-glycero-3-phosphoglycerol dodecanoyl + H2O ⇌ H+ + ddca + Glycerophosphoglycerol | cytosol | 3.1.1.5 | WP_059053277.1 | -
rxn08811_c0: Lysophospholipase L1 (2-acylglycerophosphoglycerol, n-C14:0) (periplasm) | 1-Acyl-sn-glycero-3-phosphoglycerol tetradecanoyl + H2O ⇌ H+ + Glycerophosphoglycerol + Myristic acid | cytosol | 3.1.1.5 | WP_059053277.1 | -
rxn08816_c0: Lysophospholipase L1 (2-acylglycerophosphoglycerol, n-C18:1) (periplasm) | 1-Acyl-sn-glycero-3-phosphoglycerol octadec-11-enoyl + H2O ⇌ H+ + Glycerophosphoglycerol + octadecenoate | cytosol | 3.1.1.5 | WP_059053277.1 | -
rxn08849_c0: Lysophospholipase L2 (2-acylglycerophosphoglycerol, n-C16:1) | 2-Acyl-sn-glycero-3-phosphoglycerol hexadec-9-enoyl + H2O ⇌ H+ + Glycerophosphoglycerol + hexadecenoate | cytosol | 3.1.1.5 | WP_059053277.1 | -
rxn09450_c0: fatty-acid--CoA ligase (hexadecenoate), peroxisomal | ATP + CoA + hexadecenoate → Hexadecenoyl-CoA + PPi + AMP | cytosol | - | WP_059053860.1 or WP_059055017.1 | -
rxn08842_c0: Lysophospholipase L2 (2-acylglycerophosphoethanolamine, n-C16:1) | 2-Acyl-sn-glycero-3-phosphoethanolamine hexadec-9-enoyl + H2O ⇌ H+ + Glycerophosphoethanolamine + hexadecenoate | cytosol | 3.1.1.5 | WP_059053277.1 | -
rxn08805_c0: Lysophospholipase L1 (2-acylglycerophosphoethanolamine, n-C14:1) (periplasm) | 1-Acyl-sn-glycero-3-phosphoethanolamine tetradec-7-enoyl + H2O ⇌ H+ + Glycerophosphoethanolamine + tetradecenoate | cytosol | 3.1.1.5 | WP_059053277.1 | -
rxn09448_c0: fatty-acid--CoA ligase (octadecenoate) | ATP + CoA + octadecenoate → Octadecenoyl-CoA + PPi + AMP | cytosol | - | WP_059053860.1 or WP_059055017.1 | -
rxn08306_c0: CDP-diacylglycerol synthetase (n-C12:0) | CTP + 1,2-didodecanoyl-sn-glycerol 3-phosphate → CDP-1,2-didodecanoylglycerol + PPi + H+ | cytosol | 2.7.7.41 | WP_059054425.1 | -
rxn08310_c0: CDP-diacylglycerol synthetase (n-C16:1) | 1,2-dihexadec-9-enoyl-sn-glycerol 3-phosphate + CTP → CDP-1,2-dihexadec-9-enoylglycerol + PPi + H+ | cytosol | 2.7.7.41 | WP_059054425.1 | -
rxn10213_c0: stearoyl-1-acylglycerol-3-phosphate O-acyltransferase | strcoa + H+ + 1-octadecanoyl-sn-glycerol 3-phosphate → 1,2-dioctadecanoyl-sn-glycerol 3-phosphate + CoA | cytosol | 2.3.1.51 | WP_059054366.1 | -
rxn08311_c0: CDP-diacylglycerol synthetase (n-C18:0) | CTP + 1,2-dioctadecanoyl-sn-glycerol 3-phosphate → CDP-1,2-dioctadecanoylglycerol + PPi + H+ | cytosol | 2.7.7.41 | WP_059054425.1 | -
rxn08088_c0: 1-octadecanoyl-sn-glycerol 3-phosphate O-acyltransferase (n-C18:0) | 2 H+ + Octadecanoyl-ACP + 1-octadecanoyl-sn-glycerol 3-phosphate → ACP + 1,2-dioctadecanoyl-sn-glycerol 3-phosphate | cytosol | 2.3.1.51 | WP_059054366.1 | -
rxn05377_c0: 12-methyl-3-hydroxy-tetra-decanoyl-ACP hydro-lyase | 12-methyl-3-hydroxy-tetra-decanoyl-ACP ⇌ 12-methyl-trans-tetra-dec-2-enoyl-ACP + H2O | cytosol | 4.2.1.0 | WP_059055445.1 | -
rxn00816_c0: Lactose galactohydrolase | LACT + H2O ⇌ Galactose + D-Glucose | cytosol | 3.2.1.108, 3.2.1.23 | WP_059055004.1 or WP_059055061.1 | -
rxn08129_c0: Amylomaltase (maltohexaose) | Maltose + Maltohexaose ⇌ Maltoheptaose + D-Glucose | cytosol | 2.4.1.25 | WP_059052795.1 or WP_059053015.1 | -
rxn08296_c0: diacylglycerol kinase (n-C14:1) | 1,2-Diacyl-sn-glycerol ditetradec-7-enoyl + ATP → 1,2-ditetradec-7-enoyl-sn-glycerol 3-phosphate + ADP | cytosol | 2.7.1.107 | WP_059054221.1 | -
rxn05390_c0: 7-methyl-3-hydroxy-octanoyl-ACP hydro-lyase | 7-methyl-3-hydroxy-octanoyl-ACP ⇌ 7-methyl-trans-oct-2-enoyl-ACP + H2O | cytosol | 4.2.1.0 | WP_059055445.1 | -
rxn08336_c0: dihydroorotic acid (menaquinone-8) | S-Dihydroorotate + Menaquinone 8 → Orotate + Menaquinol 8 | cytosol | 1.3.3.1 | WP_059054185.1 | -
rxn10060_c0: NAD kinase (dTTP) | TTP + NAD → dTDP + NADP + H+ | cytosol | 2.7.1.23 | WP_059055742.1 | -
rxn10307_c0: palmitoyl-lipoteichoic acid synthesis (n=24), linked, N-acetylglucosamine substituted | Palmitoyllipoteichoic acid (n=24), linked, unsubstituted + 24 UDP-N-acetylglucosamine ⇌ Palmitoyllipoteichoic acid (n=24), linked, N-acetyl-D-glucosamine + 24 UDP | cytosol | 2.7.8.- | WP_059055619.1 | -
rxn12638_c0: methionyl aminopeptidase | gly-pro-L + H2O → L-Proline + Glycine | cytosol | - | WP_059055914.1 or WP_059052946.1 or WP_059052846.1 or WP_059055755.1 | -
rxn05248_c0: FACOAL150(anteiso) | fa4 + ATP + CoA → PPi + AMP + fa4coa | cytosol | 6.2.1.3 | WP_059053860.1 or WP_059055017.1 | -
rxn08792_c0: lactate oxidation | L-Lactate + Ubiquinone-8 → Ubiquinol-8 + Pyruvate | cytosol | 1.1.2.3 | WP_059055865.1 or WP_059054981.1 or WP_059054787.1 or WP_235810773.1 | -
rxn00460_c0: UTP:pyruvate 2-O-phosphotransferase | UTP + Pyruvate → UDP + Phosphoenolpyruvate + H+ | cytosol | 2.7.1.40 | WP_059053389.1 | -
rxn05938_c0: pyruvate ferredoxin oxidoreductase | Reducedferredoxin + CO2 + Acetyl-CoA + H+ ⇌ Oxidizedferredoxin + CoA + Pyruvate | cytosol | 1.2.7.1 | WP_059052700.1 | -
rxn00411_c0: CTP:pyruvate 2-O-phosphotransferase | Pyruvate + CTP → Phosphoenolpyruvate + H+ + CDP | cytosol | 2.7.1.40 | WP_059053389.1 | -
rxn07193_c0: 3-(indol-3-yl)pyruvate:ferredoxin oxidoreductase (decarboxylating,CoA-indole-acetylating) | Indolepyruvate + CoA + Oxidizedferredoxin ⇌ S-2-(Indol-3-yl)acetyl-CoA + CO2 + Reducedferredoxin | cytosol | 1.2.7.8 | WP_059053858.1 or WP_201783908.1 | -
rxn10314_c0: anteisopentadecanoyl-lipoteichoic acid synthesis (n=24), linked, N-acetylglucosamine substituted | Anteisopentadecanoyllipoteichoic acid (n=24), linked, unsubstituted + 24 UDP-N-acetylglucosamine ⇌ Anteisopentadecanoyllipoteichoic acid (n=24), linked, N-acetyl-D-glucosamine + 24 UDP | cytosol | 2.7.8.- | WP_059055619.1 | -
rxn08297_c0: diacylglycerol kinase (n-C16:0) | 1,2-Diacyl-sn-glycerol dihexadecanoyl + ATP → 1,2-dihexadecanoyl-sn-glycerol 3-phosphate + ADP | cytosol | 2.7.1.107 | WP_059054221.1 | -
rxn03406_c0: Undecaprenyl-diphospho-N-acetylmuramoyl-(N-acetylglucosamine)- | Undecaprenyl-diphospho-N-acetylmuramoyl-(N-acetylglucosamine)-L-alanyl-D-glutamyl-L-lysyl-D-alanyl-D-alanine + ATP + NH3 → Undecaprenyl-diphospho-N-acetylmuramoyl-(N-acetylglucosamine)-L-alanyl-D-glutaminyl-L-lysyl-D-alanyl-D-alanine + ADP + Phosphate + H+ | cytosol | 6.3.1.2 | WP_059055275.1 | -
rxn09562_c0: guanylate kinase (GMP:dATP) | dATP + H+ + GMP ⇌ dADP + GDP | cytosol | - | WP_059054192.1 | -
rxn05365_c0: 6-methyl-3-hydroxy-octanoyl-ACP hydro-lyase | 6-methyl-3-hydroxy-octanoyl-ACP ⇌ 6-methyl-trans-oct-2-enoyl-ACP + H2O | cytosol | 4.2.1.0 | WP_059055445.1 | -
rxn13784_c0: RNA transcription | → RNA transcription | cytosol | - | (WP_059052902.1 or WP_059052904.1) and WP_032110078.1 and WP_032111640.1 and (WP_059055252.1 or WP_082667352.1) and WP_059052956.1 and (WP_059052902.1 or WP_059052904.1) and WP_059055482.1 | -
rxn08893_c0: murein D,D-carboxypeptidase (murein5p4p) (periplasm) | two linked disacharide pentapeptide and tetrapeptide murein units (uncrosslinked, middle of chain) + H2O ⇌ D-Alanine + two linked disacharide tetrapeptide murein units (uncrosslinked, middle of chain) | cytosol | 3.4.16.4 | WP_235810767.1 | -
rxn08890_c0: murein D,D-carboxypeptidase (murein5px4p) (periplasm) | two disacharide linked murein units, pentapeptide crosslinked tetrapeptide (A2pm->D-ala) (middle of chain) + H2O ⇌ D-Alanine + two disacharide linked murein units, tetrapeptide corsslinked tetrapeptide (A2pm->D-ala) (middle of chain) | cytosol | 3.4.16.4 | WP_235810767.1 | -
rxn10191_c0: D-alanine-poly(phosphoribitol) ligase | 45 ATP + 45 D-Alanine + Prenol-45n teichoic acid → 45 PPi + 45 AMP + 90 H+ + Prenol-45n teichoic acid-alanine substituted | cytosol | 6.1.1.13 | - | -
rxn10318_c0: stearoyl-lipoteichoic acid synthesis (n=24), unlinked, D-alanine substituted | 24 ATP + 24 D-Alanine + Stearoyllipoteichoic acid (n=24), linked, unsubstituted → 24 PPi + 24 AMP + 48 H+ + Stearoyllipoteichoic acid (n=24), linked, D-alanine substituted | cytosol | - | - | -
rxn08895_c0: murein D,D-endopeptidase (murein4px4p) (periplasm) | two disacharide linked murein units, tetrapeptide corsslinked tetrapeptide (A2pm->D-ala) (middle of chain) + H2O ⇌ two linked disacharide tetrapeptide murein units (uncrosslinked, middle of chain) | cytosol | - | WP_235810767.1 | -
rxn07980_c0: 3-hydroxyacyl-[acyl-carrier-protein] dehydratase (n-C18:1) | (R)-3-hydroxy-cis-vacc-11-enoyl-[acyl-carrier protein] ⇌ trans-3-cis-11-vacceoyl-[acyl-carrier protein] + H2O | cytosol | 4.2.1.61 | WP_059055445.1 | -
rxn12643_c0: aminopeptidase | Ala-Leu + H2O → L-Alanine + L-Leucine | cytosol | 3.4.13.18 | WP_059055914.1 or WP_059052946.1 or WP_059052846.1 or WP_059055755.1 | -
rxn05251_c0: FACOAL170(anteiso) | fa12 + ATP + CoA → fa12coa + PPi + AMP | cytosol | 6.2.1.3 | WP_059053860.1 or WP_059055017.1 | -
rxn13782_c0: Protein biosynthesis | → Protein biosynthesis | cytosol | - | (WP_059054779.1 and WP_059052867.1 and WP_059054856.1 and WP_059054462.1 and WP_059052580.1 and WP_059052878.1 and WP_059052890.1 and WP_059052925.1 and WP_059054493.1 and WP_032110520.1 and WP_059052937.1 and WP_059054436.1 and WP_032110525.1 and WP_032111611.1 and WP_059054607.1 and WP_059052950.1 and WP_032111287.1 and WP_059053730.1 and WP_059052926.1 and WP_032111637.1 and WP_032111610.1 and WP_032110536.1 and WP_032110541.1 and WP_059053844.1 and WP_032111288.1 and WP_032110655.1 and WP_059054648.1 and WP_059055165.1 and WP_059055611.1 and WP_032110530.1 and WP_059053846.1 and WP_032110077.1 and WP_059052578.1 and WP_059054534.1 and WP_059052922.1 and WP_059053842.1 and WP_059052932.1 and WP_235810825.1 and WP_059052941.1 and WP_059054451.1 and WP_059052918.1 and WP_059055529.1 and WP_032110555.1 and WP_059055761.1 and WP_032110534.1 and WP_059055590.1 and WP_059054204.1 and WP_032110531.1 and WP_059054473.1 and WP_032110551.1 and WP_059052934.1 and WP_059054464.1 and WP_059053239.1 and WP_032110524.1 and WP_059052582.1 and WP_013252436.1 and WP_032110543.1 and WP_059053383.1 and WP_032111731.1 and WP_059052939.1 and WP_059052958.1 and WP_059052954.1 and WP_174519253.1 and WP_059052433.1 and WP_032111626.1 and WP_032110544.1 and WP_059053381.1 and WP_059052952.1 and WP_032110535.1 and WP_059052689.1 and WP_032110532.1 and WP_042089376.1 and WP_032110529.1) or WP_059052893.1 or WP_082667150.1 or WP_032110552.1 | -
rxn09176_c0: polyphosphate kinase | ATP + Phosphate ⇌ ADP + PPi | cytosol | 2.7.4.1 | WP_082667268.1 | -
rxn10258_c0: isohexadecanoyl-Diacylglycerol kinase | 1,2-Diisohexadecanoyl-sn-glycerol + ATP → ADP + 1,2-diisohexadecanoyl-sn-glycerol 3-phosphate | cytosol | 2.7.1.107 | WP_059054221.1 | -
rxn08847_c0: Lysophospholipase L2 (2-acylglycerophosphoglycerol, n-C14:1) | 2-Acyl-sn-glycero-3-phosphoglycerol tetradec-7-enoyl + H2O → H+ + Glycerophosphoglycerol + tetradecenoate | cytosol | 3.1.1.5 | WP_059053277.1 | -
rxn08299_c0: diacylglycerol kinase (n-C18:0) | 1,2-Diacyl-sn-glycerol dioctadecanoyl + ATP → ADP + 1,2-dioctadecanoyl-sn-glycerol 3-phosphate | cytosol | 2.7.1.107 | WP_059054221.1 | -
rxn00066_c0: NADH:hydrogen-peroxide oxidoreductase | NADH + H2O2 + H+ → 2 H2O + NAD | cytosol | 1.11.1.1 | WP_059053758.1 or WP_059053467.1 or WP_059053760.1 | -
rxn01103_c0: 3-Phospho-D-glyceroyl phosphate phosphohydrolase | H2O + 1,3-Bisphospho-D-glycerate → Phosphate + H+ + 3-Phosphoglycerate | cytosol | 3.6.1.7 | WP_082667191.1 | -
rxn00547_c0: ATP:D-fructose 6-phosphotransferase | D-Fructose + ATP → ADP + H+ + D-fructose-6-phosphate | cytosol | 2.7.1.1, 2.7.1.4 | WP_059055290.1 | -
rxn00559_c0: D-mannose-6-phosphate aldose-ketose-isomerase | D-mannose-6-phosphate ⇌ D-fructose-6-phosphate | cytosol | 5.3.1.8 | WP_059053295.1 | -
rxn00558_c0: D-glucose-6-phosphate aldose-ketose-isomerase | D-glucose-6-phosphate ⇌ D-fructose-6-phosphate | cytosol | 5.3.1.9 | WP_059052728.1 | -
rxn05402_c0: 13-methyl-3-hydroxy-tetra-decanoyl-ACP hydro-lyase | 13-methyl-3-hydroxy-tetra-decanoyl-ACP ⇌ 13-methyl-trans-tetra-dec-2-enoyl-ACP + H2O | cytosol | 4.2.1.0 | WP_059055445.1 | -
rxn07979_c0: 3-hydroxyacyl-[acyl-carrier-protein] dehydratase (n-C18:0) | R-3-Hydroxyoctadecanoyl-acyl-carrierprotein- ⇌ trans-octadec-2-enoyl-[acyl-carrier protein] + H2O | cytosol | 4.2.1.61 | WP_059055445.1 | -
rxn05460_c0: 3-Oxooctodecanoyl-ACP:malonyl-[acyl-carrier-protein] C-acyltransferase (decarboxylating) | hexadecanoyl-acp + Malonyl-acyl-carrierprotein- → CO2 + ACP + 3-Oxooctodecanoyl-ACP | cytosol | 2.3.1.0 | WP_059055449.1 | -
rxn05461_c0: 3-Hydroxyoctodecanoyl-ACP:NADP+ oxidoreductase | 3-Oxooctodecanoyl-ACP + NADPH + H+ ⇌ 3-Hydroxyoctodecanoyl-ACP + NADP | cytosol | 1.1.1.0 | WP_059055451.1 | -
rxn05462_c0: trans-Octodec-2-enoyl-ACP hydro-lyase | 3-Hydroxyoctodecanoyl-ACP ⇌ trans-Octodec-2-enoyl-ACP + H2O | cytosol | 4.2.1.0 | WP_059055445.1 | -
rxn10313_c0: isopentadecanoyl-lipoteichoic acid synthesis (n=24), linked, N-acetylglucosamine substituted | Isopentadecanoyllipoteichoic acid (n=24), linked, unsubstituted + 24 UDP-N-acetylglucosamine ⇌ Isopentadecanoyllipoteichoic acid (n=24), linked, N-acetyl-D-glucosamine + 24 UDP | cytosol | 2.7.8.- | WP_059055619.1 | -
rxn08793_c0: L-Lactate dehydrogenase (menaquinone) | L-Lactate + Menaquinone 8 → Pyruvate + Menaquinol 8 | cytosol | 1.1.2.3 | WP_059055865.1 or WP_059054981.1 or WP_059054787.1 or WP_235810773.1 | -
rxn05394_c0: 9-methyl-3-hydroxy-decanoyl-ACP hydro-lyase | 9-methyl-3-hydroxy-decanoyl-ACP ⇌ 9-methyl-trans-dec-2-enoyl-ACP + H2O | cytosol | 4.2.1.0 | WP_059055445.1 | -
rxn08840_c0: Lysophospholipase L2 (2-acylglycerophosphoethanolamine, n-C14:1) | 2-Acyl-sn-glycero-3-phosphoethanolamine tetradec-7-enoyl + H2O → H+ + Glycerophosphoethanolamine + tetradecenoate | cytosol | 3.1.1.5 | WP_059053277.1 | -
rxn05247_c0: FACOAL140(ISO) | fa1 + ATP + CoA → PPi + AMP + fa1coa | cytosol | 6.2.1.3 | WP_059053860.1 or WP_059055017.1 | -
rxn05252_c0: FACOAL170(ISO) | fa11 + ATP + CoA → PPi + AMP + fa11coa | cytosol | 6.2.1.3 | WP_059053860.1 or WP_059055017.1 | -
rxn08808_c0: Lysophospholipase L1 (2-acylglycerophosphoethanolamine, n-C18:0) (periplasm) | H2O + H+ + L-2-Lysophosphatidylethanolamine → Glycerophosphoethanolamine + ocdca | cytosol | 3.1.1.5 | WP_059053277.1 | -
rxn05249_c0: FACOAL150(ISO) | fa3 + ATP + CoA → PPi + AMP + fa3coa | cytosol | 6.2.1.3 | WP_059053860.1 or WP_059055017.1 | -
rxn01480_c0: 3-Hydroxy-2-methylpropanoate:NAD+ oxidoreductase | 3-Hydroxyisobutyrate + NAD ⇌ 3-Oxo-2-methylpropanoate + NADH + H+ | cytosol | 1.1.1.31 | WP_059054616.1 or WP_059054969.1 | -
rxn10315_c0: isohexadecanoyl-lipoteichoic acid synthesis (n=24), linked, N-acetylglucosamine substituted | Isohexadecanoyllipoteichoic acid (n=24), linked, unsubstituted + 24 UDP-N-acetylglucosamine ⇌ Isohexadecanoyllipoteichoic acid (n=24), linked, N-acetyl-D-glucosamine + 24 UDP | cytosol | 2.7.8.- | WP_059055619.1 | -
rxn08819_c0: Lysophospholipase L2 (2-acylglycerophosphotidate, n-C14:1) | 2-tetradec-7-enoyl-sn-glycerol 3-phosphate + H2O → 2 H+ + Glycerol-3-phosphate + tetradecenoate | cytosol | 3.1.1.5 | WP_059053277.1 | -
rxn08898_c0: murein D,D-endopeptidase (murein4px4px4p) (periplasm) | three disacharide linked murein units (tetrapeptide crosslinked tetrapeptide (A2pm->D-ala) & tetrapeptide corsslinked tetrapeptide (A2pm->D-ala)) (middle of chain) + H2O ⇌ three disacharide linked murein units (tetrapeptide crosslinked tetrapeptide (A2pm->D-ala), one uncrosslinked tetrapaptide) (middle of chain) | cytosol | - | WP_235810767.1 | -
rxn08294_c0: diacylglycerol kinase (n-C12:0) | 1,2-Diacyl-sn-glycerol didodecanoyl + ATP → ADP + 1,2-didodecanoyl-sn-glycerol 3-phosphate | cytosol | 2.7.1.107 | WP_059054221.1 | -
rxn03409_c0: Undecaprenyl-diphospho-N-acetylmuramoyl-(N-acetylglucosamine)- | ATP + NH3 + Undecaprenyl-diphospho-N-acetylmuramoyl--N-acetylglucosamine-L-ala-D-glu-meso-2-6-diaminopimeloyl-D-ala-D-ala → Undecaprenyl-diphospho-N-acetylmuramoyl-(N-acetylglucosamine)-L-alanyl-D-glutaminyl-meso-2,6-diaminopimeloyl-D-alanyl-D-alanine + ADP + Phosphate + H+ | cytosol | 6.3.1.2 | WP_059055275.1 | -
rxn08942_c0: Maltodextrin phosphorylase (maltohexaose) | Phosphate + Maltohexaose ⇌ Glucose-1-phosphate + Maltopentaose | cytosol | - | WP_059053017.1 or WP_059052788.1 | -
rxn08941_c0: Maltodextrin phosphorylase (maltopentaose) | Maltopentaose + Phosphate ⇌ Glucose-1-phosphate + Maltotetraose | cytosol | - | WP_059053017.1 or WP_059052788.1 | -
rxn05740_c0: 1,4-alpha-glucan-branching enzyme | Phosphate + Glycogen ⇌ Glucose-1-phosphate + glycogen(n-1) | cytosol | - | WP_059053017.1 or WP_059052788.1 | -
rxn08615_c0: glycogen synthase (ADPGlc) | glycogen(n-1) + ADPglucose ⇌ Glycogen + ADP | cytosol | 2.4.1.21 | WP_059054016.1 | -
rxn07977_c0: 3-hydroxyacyl-[acyl-carrier-protein] dehydratase (n-C14:1) | (R)-3-hydroxy-cis-myristol-7-eoyl-[acyl-carrier protein] ⇌ trans-3-cis-7-myristoleoyl-[acyl-carrier protein] + H2O | cytosol | 4.2.1.61 | WP_059055445.1 | -
rxn00231_c0: Acetamide amidohydrolase | Acetamide + H2O → NH3 + Acetate | cytosol | 3.5.1.4 | WP_059054552.1 | -
rxn10308_c0: myristoyl-lipoteichoic acid synthesis (n=24), linked, N-acetylglucosamine substituted | Myristoyllipoteichoic acid (n=24), linked, unsubstituted + 24 UDP-N-acetylglucosamine ⇌ Myristoyllipoteichoic acid (n=24), linked, N-acetyl-D-glucosamine + 24 UDP | cytosol | 2.7.8.- | WP_059055619.1 | -
rxn10312_c0: isotetradecanoyl-lipoteichoic acid synthesis (n=24), linked, N-acetylglucosamine substituted | Isotetradecanoyllipoteichoic acid (n=24), linked, unsubstituted + 24 UDP-N-acetylglucosamine ⇌ Isotetradecanoyllipoteichoic acid (n=24), linked, N-acetyl-D-glucosamine + 24 UDP | cytosol | 2.7.8.- | WP_059055619.1 | -
rxn00104_c0: polyphosphate kinase | ATP + PPi + H+ ⇌ ADP + Triphosphate | cytosol | 2.7.4.1 | WP_082667268.1 | -
rxn10052_c0: adenylate kinase (Inorganic triphosphate) | AMP + Triphosphate ⇌ ADP + PPi | cytosol | - | WP_059052944.1 | -
rxn09014_c0: Nucleoside triphosphate pyrophosphorylase (dttp) | H2O + TTP → PPi + 2 H+ + dTMP | cytosol | 3.6.1.- | WP_160327002.1 | -
rxn08295_c0: diacylglycerol kinase (n-C14:0) | 1,2-Diacyl-sn-glycerol ditetradecanoyl + ATP → ADP + 1,2-ditetradecanoyl-sn-glycerol 3-phosphate | cytosol | 2.7.1.107 | WP_059054221.1 | -
rxn03194_c0: (S)-2-Aceto-2-hydroxybutanoate pyruvate-lyase (carboxylating) | 2-Oxobutyrate + 2-Hydroxyethyl-ThPP ⇌ TPP + 2-Aceto-2-hydroxybutanoate | cytosol | 2.2.1.6 | WP_235810797.1 and (WP_059054937.1 or WP_059055768.1) | -
rxn08298_c0: diacylglycerol kinase (n-C16:1) | 1,2-Diacyl-sn-glycerol dihexadec-9-enoyl + ATP → ADP + 1,2-dihexadec-9-enoyl-sn-glycerol 3-phosphate | cytosol | 2.7.1.107 | WP_059054221.1 | -
rxn04132_c0: rxn04132 | 5-Hydroxyisourate + H2O → CO2 + H+ + (R)-Allantoin | cytosol | - | - | -
rxn04133_c0: rxn04133 | H2O + 5-Hydroxyisourate → Allantoin + CO2 + H+ | cytosol | - | - | -
rxn23589_c0: RXN-13329 | NH3 + Glyoxalate → Iminoglycine + H2O | cytosol | - | - | -
rxn12008_c0: rxn12008 | all-trans-Heptaprenyl diphosphate + Isopentenyldiphosphate → Farnesylfarnesylgeraniol + PPi + H+ | cytosol | 2.5.1.- | - | -
rxn02898_c0: O-Succinylbenzoyl-CoA 1,4-dihydroxy-2-naphthoate-lyase | Succinylbenzoyl-CoA → CoA + 1-4-Dihydroxy-2-naphthoate | cytosol | 4.1.3.36 | - | -
rxn10059_c0: NAD kinase (dCTP) | NADP + H+ + dCDP → NAD + dCTP | cytosol | 2.7.1.23 | - | -
rxn00796_c0: biotin synthase | 2 S + Dethiobiotin → H+ + BIOT + H2S | cytosol | - | - | -
rxn10197_c0: TECA4S | 30 UDP-N-acetyl-D-galactosamine + H2O + 30 UDP-glucose → 30 UDP + 30 H+ + 30 UMP + tcam | cytosol | - | - | -
rxn10282_c0: stearoyl-UDP-glucosyltransferase (monoglucosyl) | UDP-glucose + 1,2-Diacyl-sn-glycerol dioctadecanoyl → Monoglucosyl-1,2 distearoylglycerol + UDP | cytosol | - | - | -
rxn10273_c0: stearoyl-UDP-glucosyltransferase (diglucosyl) | UDP-glucose + Monoglucosyl-1,2 distearoylglycerol → UDP + Diglucosyl-1,2 distearoylglycerol | cytosol | - | - | -
rxn10291_c0: stearoyl-lipoteichoic acid synthesis (n=24), linked, unsubstituted | 24 CDPglycerol + Diglucosyl-1,2 distearoylglycerol → 24 CMP + 24 H+ + Stearoyllipoteichoic acid (n=24), linked, unsubstituted | cytosol | 2.7.8.12 | - | -
rxn10309_c0: stearoyl-lipoteichoic acid synthesis (n=24), linked, N-acetylglucosamine substituted | Stearoyllipoteichoic acid (n=24), linked, unsubstituted + 24 UDP-N-acetylglucosamine ⇌ Stearoyllipoteichoic acid (n=24), linked, N-acetyl-D-glucosamine + 24 UDP | cytosol | 2.7.8.- | WP_059055619.1 | -
rxn10300_c0: stearoyl-lipoteichoic acid synthesis (n=24), linked, glucose substituted | 24 UDP-glucose + Stearoyllipoteichoic acid (n=24), linked, unsubstituted → 24 UDP + Stearoyllipoteichoic acid (n=24), linked, glucose substituted | cytosol | 2.4.1.52 | - | -
rxn08528_c0: fumarate reductase | Fumarate + 2-Demethylmenaquinol 8 → Succinate + 2-Demethylmenaquinone 8 | cytosol | 1.3.99.1 | - | -
rxn00137_c0: Adenosine 3',5'-bisphosphate 3'-phosphohydrolase | H2O + Adenosine 3-5-bisphosphate → Phosphate + AMP | cytosol | 3.1.3.7 | - | -
rxn10192_c0: CDP-glycerol:poly(glycerophosphate) glycerophosphotransferase | 45 CDPglycerol + N-Acetyl-beta-D-mannosaminyl-1,4-N-acetyl-D- glucosaminyldiphosphoundecaprenol → 45 CMP + 45 H+ + Prenol-45n teichoic acid | cytosol | 2.7.8.12 | - | -
rxn10193_c0: Poly(glycerol-phosphate) alpha-glucosyltransferase | 45 UDP-glucose + Prenol-45n teichoic acid → 45 UDP + Prenol-45n teichoic acid-glucose substituted | cytosol | 2.4.1.52 | - | -
rxn12943_c0: 3-oxoacyl-[acyl-carrier-protein] reductase | NADPH + H+ + 3-oxotetradecanoyl-acp → 3-hydroxytetradecanoyl-acp + NADP | cytosol | - | - | -
rxn12934_c0: 3-hydroxyacyl-[acyl-carrier-protein] dehydrase | 3-hydroxytetradecanoyl-acp → H2O + (2E)-Tetradecenoyl-[acp] | cytosol | - | - | -
rxn06672_c0: biotin-carboxyl-carrier-protein:carbon-dioxide ligase (ADP-forming) | H2CO3 + Holo-[carboxylase] + ATP → Carboxybiotin-carboxyl-carrier protein + ADP + Phosphate + H+ | cytosol | 6.3.4.14 | WP_059055447.1 and WP_059055442.1 | -
rxn06673_c0: Acetyl-CoA:carbon-dioxide ligase (ADP-forming) | Acetyl-CoA + Carboxybiotin-carboxyl-carrier protein → Malonyl-CoA + Holo-[carboxylase] | cytosol | 6.4.1.2 | WP_059055440.1 | -